Alanine, aspartate and glutamate metabolism in Peptoniphilus lacydonensis
Subsystem of 1673725.3 (emmamglass/ProbioticsAndWomensHealth), a genome-scale metabolic model of Peptoniphilus lacydonensis. It holds 16 reactions and 18 genes.
The model file names no subsystems; reactions are grouped by the subsystem or pathway that their identifiers have in BiGG, VMH, KEGG or MetaCyc, so a group may be only a fragment of its pathway.
Gene identifiers with a prefix, such as pas:Pars_1870, appear to be sequence matches in KEGG and can belong to other species.

- L-Alanine + Glyoxalate <-> Pyruvate + Glycine in the cytosol. Alanine--Glyoxylate Aminotransferase (EC 2.6.1.44), encoded by pas:Pars_1870.
- 2-Oxosuccinamate + H2O <-> NH3 + Oxaloacetate in the cytosol. 2-Oxosuccinamate amidohydrolase (EC 3.5.1.-, 3.5.1.3), encoded by phar:NCTC13077_01565.
- 2-Oxoglutarate + L-Aspartate <-> L-Glutamate + Oxaloacetate in the cytosol. 2-oxoglutarate-glutamate aminotransferase (EC 2.6.1.1), encoded by phar:NCTC13077_01602 or phar:NCTC13077_00461.
- H2O + NAD + L-Glutamate <-> NADH + NH3 + 2-Oxoglutarate + H+ in the cytosol. L-Glutamate:NAD+ oxidoreductase (deaminating) (EC 1.4.1.2, 1.4.1.3, 1.4.1.4), encoded by phar:NCTC13077_01245.
- NADP + 2 L-Glutamate <-> NADPH + 2-Oxoglutarate + L-Glutamine + H+ in the cytosol. GOGAT (EC 1.4.1.13), encoded by phar:NCTC13077_00267.
- H2O + NADP + L-Glutamate <-> NADPH + NH3 + 2-Oxoglutarate + H+ in the cytosol. Glutamate Dehydrogenase 2 (EC 1.4.1.3, 1.4.1.4), encoded by phar:NCTC13077_00267.
- 2-Oxoglutaramate + H2O <-> NH3 + 2-Oxoglutarate in the cytosol. 2-Oxoglutaramate amidohydrolase (EC 3.5.1.-, 3.5.1.111, 3.5.1.3), encoded by phar:NCTC13077_01565.
- H2O + L-Glutamine -> NH3 + L-Glutamate in the cytosol. GLUN (EC 3.5.1.2, 3.5.1.38, 6.3.5.4), encoded by phar:NCTC13077_01036 or phar:NCTC13077_01579 or haxi:HAALTHF_04080n or amyt:AMYT_0887.
- ATP + NH3 + L-Glutamate -> ADP + Phosphate + L-Glutamine + H+ in the cytosol. Glutamate-Ammonia Ligase (EC 6.3.1.2), encoded by phar:NCTC13077_00242.
- L-Glutamine + D-fructose-6-phosphate <-> L-Glutamate + D-Glucosamine phosphate in the cytosol. Glucosamine--Fructose-6-Phosphate Aminotransferase (Isomerizing) (EC 2.6.1.16), encoded by phar:NCTC13077_00991 or hbv:ABIV_0873.
- H2O + L-Asparagine -> NH3 + L-Aspartate in the cytosol. ASNN (EC 3.5.1.1, 3.5.1.38), encoded by frc:KX01_641.
- ATP + NH3 + L-Aspartate -> PPi + AMP + 2 H+ + L-Asparagine in the cytosol. L-Aspartate:ammonia ligase (AMP-forming) (EC 6.3.1.1, 6.3.5.4), encoded by phar:NCTC13077_00717.
- H2O + O2 + L-Aspartate -> NH3 + H2O2 + Oxaloacetate in the cytosol. L-ASPARTATE-OXIDASE-RXN (EC 1.4.3.16, 1.4.3.2), encoded by phar:NCTC13077_01352.
- Citrulline + ATP + L-Aspartate -> PPi + AMP + 2 H+ + L-Argininosuccinate in the cytosol. ARGSS (EC 6.3.4.5), encoded by phar:NCTC13077_00682.
- L-Argininosuccinate <-> L-Arginine + Fumarate in the cytosol. 2-(Nomega-L-arginino)succinate arginine-lyase (fumarate-forming) (EC 4.3.2.1), encoded by phar:NCTC13077_00683.
- L-Aspartate <-> NH3 + Fumarate in the cytosol. L-Aspartate ammonia-lyase (EC 3.5.1.38, 4.3.1.1), no gene assigned.

Genes: frc:KX01_641, phar:NCTC13077_01036, phar:NCTC13077_01579, haxi:HAALTHF_04080n, amyt:AMYT_0887, phar:NCTC13077_00717, phar:NCTC13077_01245, phar:NCTC13077_01352, phar:NCTC13077_00267, pas:Pars_1870, phar:NCTC13077_01565, phar:NCTC13077_00683, phar:NCTC13077_00682, phar:NCTC13077_00242, phar:NCTC13077_00991, hbv:ABIV_0873, phar:NCTC13077_01602, phar:NCTC13077_00461